Cardiolipin Biosynthesis CL(11:0/12:0/i-14:0/25:0) (PW185060)

Organism: Homo sapiens
Category: Metabolic

Reactions among these elements
1. Dihydroxyacetone phosphate + NADH => Glycerol 3-phosphate + NAD; catalysed by Glycerol-3-phosphate dehydrogenase [NAD(+)], cytoplasmic (GPD1)

Proteins
Glycerol-3-phosphate dehydrogenase [NAD(+)], cytoplasmic (GPD1, P21695); 1-Acyl-sn-glycerol-3-phosphate acyltransferase epsilon (AGPAT5, Q9NUQ2); Phosphatidate cytidylyltransferase 2 (CDS2, O95674); CDP-diacylglycerol--glycerol-3-phosphate 3-phosphatidyltransferase, mitochondrial (PGS1, Q32NB8); Phosphatidylglycerophosphatase and protein-tyrosine phosphatase 1 (PTPMT1, Q8WUK0); Cardiolipin synthase (CRLS1, Q9UJA2); Glycerol-3-phosphate acyltransferase

Genes in the diagram
GPAM

Metabolites
Coenzyme A; Cytidine monophosphate; Cytidine triphosphate; Dihydroxyacetone phosphate; Glycerol 3-phosphate; Hydrogen Ion; Lauroyl-CoA; NAD; NADH; PG(16:0/16:0); Phosphate; Pyrophosphate; Undecanoyl-CoA; Water

Description
Cardiolipin (CL) is an important component of the inner mitochondrial membrane where it constitutes about 20% of the total lipid composition. It is essential for the optimal function of numerous enzymes that are involved in mitochondrial energy metabolism (Wikipedia). Cardiolipin biosynthesis occurs mainly in the mitochondria, but there also exists an alternative synthesis route for CDP-diacylglycerol that takes place in the endoplasmic reticulum. This second route may supplement this pathway. All membrane-localized enzymes are coloured dark green in the image. First, dihydroxyacetone phosphate (or glycerone phosphate) from glycolysis is used by the cytosolic enzyme glycerol-3-phosphate dehydrogenase [NAD(+)] to synthesize sn-glycerol 3-phosphate. Second, the mitochondrial outer membrane enzyme glycerol-3-phosphate acyltransferase esterifies an acyl-group to the sn-1 position of sn-glycerol 3-phosphate to form 1-acyl-sn-glycerol 3-phosphate (lysophosphatidic acid or LPA). Third, the enzyme 1-acyl-sn-glycerol-3-phosphate acyltransferase converts LPA into phosphatidic acid (PA or 1,2-diacyl-sn-glycerol 3-phosphate) by esterifying an acyl-group to the sn-2 position of the glycerol backbone. PA is then transferred to the inner mitochondrial membrane to continue cardiolipin synthesis. Fourth, magnesium-dependent phosphatidate cytidylyltransferase catalyzes the conversion of PA into CDP-diacylglycerol. Fifth, CDP-diacylglycerol--glycerol-3-phosphate 3-phosphatidyltransferase synthesizes phosphatidylglycerophosphate (PGP). Sixth, phosphatidylglycerophosphatase and protein-tyrosine phosphatase dephosphorylates PGP to form phosphatidylglycerol (PG). Last, cardiolipin synthase catalyzes the synthesis of cardiolipin by transferring a phosphatidyl group from a second CDP-diacylglycerol to PG. It requires a divalent metal cation cofactor.

References
PMID 16678169, PMID 21173190, PMID 22409430, PMID 18238778, PMID 16460752